Cardiolipin Biosynthesis CL(10:0/10:0/18:0/22:1(11Z)) (PW003583)

Organism: Saccharomyces cerevisiae S288C
Source: YMDB

Proteins
Probable 1-acyl-sn-glycerol-3-phosphate acyltransferase (SLC1, YDL052C, P33333); Glycerol-3-phosphate O-acyltransferase 1 (GPT1, YBL011W, P32784); Glycerol-3-phosphate O-acyltransferase 2 (GPT2, YKR067W, P36148); Lysophospholipid acyltransferase (ALE1, YOR175C, Q08548); CDP-diacylglycerol--glycerol-3-phosphate 3-phosphatidyltransferase (PGS1, YCL004W, P25578); Phosphatidate cytidylyltransferase (CDS1, YBR029C, P38221); Cardiolipin synthase (CRD1, YDL142C, Q07560); Lipase 5 (TGL5, YOR081C, Q12043); Lipase 4 (TGL4, YKR089C, P36165); Phosphatidylglycerophosphatase GEP4, mitochondrial (GEP4, YHR100C, P38812); Taz1p (N1NWI7); Cld1p (N1P9W4); Mitochondrial distribution and morphology protein 35 (MDM35, YKL053C-A, O60200); Mitochondrial distribution and morphology protein 10 (MDM10, YAL010C, P18409); Maintenance of mitochondrial morphology protein 1 (MMM1, YLL006W, P41800); Mitochondrial distribution and morphology protein 34 (MDM34, YGL219C, P53083); Phosphatidate cytidylyltransferase, mitochondrial (TAM41, YGR046W, P53230); Protein UPS1, mitochondrial (UPS1, YLR193C, Q05776); Lysophosphatidic acid:oleoyl-CoA acyltransferase 1 (LOA1, YPR139C, Q06508); Mitochondrial distribution and morphology protein 12 (MDM12, YOL009C, Q92328)

Metabolites
Coenzyme A; Glycerol 3-phosphate; Pyrophosphate; LPA(16:0/0:0); Cytidine triphosphate; Palmityl-CoA; Dihydroxyacetone phosphate; Cytidine monophosphate; NADPH; NADP; hexadec-2-enoyl-CoA; palmitoyl-CoA; hydron; water; phosphate; PA(16:0/16:1(9Z)); CL(10:0/10:0/18:0/22:1(11Z)); 1-MLCL(0:0/10:0/10:0/18:0); 2-MLCL(10:0/10:0/18:0/0:0); CDP-DG(10:0/10:0); CDP-DG(16:0/16:0); PA(10:0/10:0); Glycerone phosphate; PG(10:0/10:0); PGP(10:0/10:0)

Reactions of these enzymes among the pathway's metabolites
1. PA(10:0/10:0) + Hydrogen Ion + Cytidine triphosphate => Pyrophosphate + CDP-DG(10:0/10:0); enzyme: Phosphatidate cytidylyltransferase (CDS1), Phosphatidate cytidylyltransferase, mitochondrial (TAM41)
2. CDP-DG(10:0/10:0) + Glycerol 3-phosphate => PGP(10:0/10:0) + hydron + Cytidine monophosphate; enzyme: CDP-diacylglycerol--glycerol-3-phosphate 3-phosphatidyltransferase (PGS1)
3. PGP(10:0/10:0) + water => phosphate + PG(10:0/10:0); enzyme: Phosphatidylglycerophosphatase GEP4, mitochondrial (GEP4)
4. PG(10:0/10:0) + CDP-DG(16:0/16:0) => Cytidine monophosphate + Hydrogen Ion + CL(10:0/10:0/18:0/22:1(11Z)); enzyme: Cardiolipin synthase (CRD1)
5. CL(10:0/10:0/18:0/22:1(11Z)) => 1-MLCL(0:0/10:0/10:0/18:0); enzyme: Cld1p (N1P9W4)
6. 2-MLCL(10:0/10:0/18:0/0:0) => CL(10:0/10:0/18:0/22:1(11Z)); enzyme: Taz1p (N1NWI7)